# Proteasome - Halorhabdus sp. SVX81
KEGG pathway hasv03050
Organism: Halorhabdus sp. SVX81 (Prokaryotes > Archaea > Methanobacteriota > Halorhabdus)
Derived from the reference map by orthology, which does not show that the pathway is active here.
Class: Genetic Information Processing > Folding, sorting and degradation

The proteasome is a protein-destroying apparatus involved in many essential cellular functions, such as regulation of cell cycle, cell differentiation, signal transduction pathways, antigen processing for appropriate immune responses, stress signaling, inflammatory responses, and apoptosis. It is capable of degrading a variety of cellular proteins in a rapid and timely fashion and most substrate proteins are modified by ubiquitin before their degradation by the proteasome. The proteasome is a large protein complex consisting of a proteolytic core called the 20S particle and ancillary factors that regulate its activity in various ways. The most common form is the 26S proteasome containing one 20S core particle and two 19S regulatory particles that enable the proteasome to degrade ubiquitinated proteins by an ATP-dependent mechanism. Another form is the immunoproteasome containing two 11S regulatory particles, PA28 alpha and PA28 beta, which are induced by interferon gamma under the conditions of intensified immune response. Other regulatory particles include PA28 gamma and PA200. Although PA28 gamma also belongs to a family of activators of the 20S proteasome, it is localized within the nucleus and forms a homoheptamer. PA28 gamma has been implicated in the regulation of cell cycle progression and apoptosis. PA200 has been identified as a large nuclear protein that stimulates proteasomal hydrolysis of peptides.

Genes
* rpt1 (SVXHr_0450): proteasome regulatory subunit [K03420]
* psmR (SVXHr_1215): proteasome regulatory subunit [K03420]
* psmA (SVXHr_1773): proteasome alpha subunit [K03432; EC 3.4.25.1]
* psmA2 (SVXHr_1915): proteasome alpha subunit [K03432; EC 3.4.25.1]
* psmB (SVXHr_1914): proteasome beta subunit [K03433; EC 3.4.25.1]
